One subsystem of AGORA2 Robinsoniella nov ERR2221391, a genome-scale metabolic model of Robinsoniella nov ERR2221391, version 2.01: 11 reactions and 9 genes.

1. Erythrose 4-phosphate dehydrogenase, EC 1.2.1.72
   D-Erythrose 4-phosphate + H2O + NAD+ <=> 4-Phospho-D-erythronate + 2 H+ + NADH  (cytosol)
   Genes: ERR2221391.contigs.RAST.CDS.2713

2. Pyridoxine biosynthesis glutamine amidotransferase, EC 2.4.2.-
   Glyceraldehyde 3-phosphate + L-glutamine + D-ribulose 5-phosphate(2-) => L-glutamate + 3 H2O + H+ + phosphate + Pyridoxal 5-phosphate  (cytosol)

3. O-Phospho-4-hydroxy-L-threonine:2-oxoglutarate aminotransferase, EC 2.6.1.52
   L-glutamate + 2-Oxo-3-hydroxy-4-phosphobutanoate <=> 2-Oxoglutarate + O-Phospho-4-hydroxy-L-threonine  (cytosol)
   Genes: ERR2221391.contigs.RAST.CDS.1248

4. 4-Hydroxy-L-threonine synthase, EC 4.2.3.1
   H2O + O-Phospho-4-hydroxy-L-threonine => 4-Hydroxy-L-threonine + phosphate  (cytosol)
   Genes: ERR2221391.contigs.RAST.CDS.473

5. NAD-dependent threonine 4-phosphate dehydrogenase, EC 1.1.1.262
   NAD+ + O-Phospho-4-hydroxy-L-threonine <=> 2-Amino-3-oxo-4-phosphonooxybutyrate + H+ + NADH  (cytosol)
   Genes: ERR2221391.contigs.RAST.CDS.59 or ERR2221391.contigs.RAST.CDS.1124 or ERR2221391.contigs.RAST.CDS.4 or ERR2221391.contigs.RAST.CDS.3149

6. Pyridoxamine Kinase, EC 2.7.1.35
   ATP + Pyridoxamine => ADP + H+ + Pyridoxamine 5-phosphate  (cytosol)
   Genes: ERR2221391.contigs.RAST.CDS.1242

7. Pyridoxamine 5-Phosphate Oxidase, EC 1.4.3.5
   H2O + O2 + Pyridoxamine 5-phosphate => Hydrogen peroxide + Ammonium + Pyridoxal 5-phosphate  (cytosol)
   Genes: ERR2221391.contigs.RAST.CDS.2399

8. Pyridoxal Kinase, EC 2.7.1.35
   ATP + Pyridoxal => ADP + H+ + Pyridoxal 5-phosphate  (cytosol)
   Genes: ERR2221391.contigs.RAST.CDS.1242

9. Pyridoxine Kinase, EC 2.7.1.35
   ATP + Pyridoxine => ADP + H+ + Pyridoxine 5-phosphate  (cytosol)
   Genes: ERR2221391.contigs.RAST.CDS.1242

10. Pyridoxine 5-Phosphate Oxidase, EC 1.4.3.5
   O2 + Pyridoxine 5-phosphate => Hydrogen peroxide + Pyridoxal 5-phosphate  (cytosol)
   Genes: ERR2221391.contigs.RAST.CDS.2399

11. pyridoxine 5-phosphate oxidase (anaerboic, EC 1.4.3.5
   NAD+ + Pyridoxine 5-phosphate => H+ + NADH + Pyridoxal 5-phosphate  (cytosol)

Genes: ERR2221391.contigs.RAST.CDS.473, ERR2221391.contigs.RAST.CDS.2713, ERR2221391.contigs.RAST.CDS.1248, ERR2221391.contigs.RAST.CDS.2399, ERR2221391.contigs.RAST.CDS.59, ERR2221391.contigs.RAST.CDS.1124, ERR2221391.contigs.RAST.CDS.4, ERR2221391.contigs.RAST.CDS.3149, ERR2221391.contigs.RAST.CDS.1242

Subsystem: Vitamin B6 metabolism